Cardiolipin Biosynthesis CL(16:1(9Z)/22:5(7Z,10Z,13Z,16Z,19Z)/22:5(4Z,7Z,10Z,13Z,16Z)/22:5(7Z,10Z,13Z,16Z,19Z)) (SMP0093350, PW094371)

Organism: Rattus norvegicus
Category: Metabolic

Steps:
1. NADH + Dihydroxyacetone phosphate + Hydrogen Ion => NAD + Glycerol 3-phosphate; enzyme: Glycerol-3-phosphate dehydrogenase [NAD(+)], cytoplasmic (Gpd1l)
2. Palmitoleyl-CoA + Glycerol 3-phosphate => Coenzyme A + LPA(16:1(9Z)/0:0); enzyme: Glycerol-3-phosphate acyltransferase 2, mitochondrial (Gpat2)
3. Clupanodonoyl-CoA + LPA(16:1(9Z)/0:0) => Coenzyme A + PA(16:1(9Z)/22:5(7Z,10Z,13Z,16Z,19Z)); enzyme: 1-acylglycerol-3-phosphate O-acyltransferase 1
4. Transport: PA(16:1(9Z)/22:5(7Z,10Z,13Z,16Z,19Z)) [Mitochondrial Outer Membrane] => PA(16:1(9Z)/22:5(7Z,10Z,13Z,16Z,19Z)) [Mitochondrial Inner Membrane]
5. PA(16:1(9Z)/22:5(7Z,10Z,13Z,16Z,19Z)) + Cytidine triphosphate => Pyrophosphate + CDP-DG(16:1(9Z)/22:5(7Z,10Z,13Z,16Z,19Z)); enzyme: Phosphatidate cytidylyltransferase (Cds2); EC 2.7.7.41
6. Glycerol 3-phosphate + CDP-DG(16:1(9Z)/22:5(7Z,10Z,13Z,16Z,19Z)) => Cytidine monophosphate + PGP(16:1(9Z)/22:5(7Z,10Z,13Z,16Z,19Z)); enzyme: CDP-diacylglycerol--glycerol-3-phosphate 3-phosphatidyltransferase (Pgs1); EC 2.7.8.5
7. PGP(16:1(9Z)/22:5(7Z,10Z,13Z,16Z,19Z)) + Water => PG(16:1(9Z)/22:5(7Z,10Z,13Z,16Z,19Z)) + Phosphate; enzyme: Phosphatidylglycerophosphatase and protein-tyrosine phosphatase 1 (Ptpmt1)
8. PG(16:1(9Z)/22:5(7Z,10Z,13Z,16Z,19Z)) + CDP-DG(22:5(4Z,7Z,10Z,13Z,16Z)/22:5(7Z,10Z,13Z,16Z,19Z)) => Cytidine monophosphate + CL(16:1(9Z)/22:5(7Z,10Z,13Z,16Z,19Z)/22:5(4Z,7Z,10Z,13Z,16Z)/22:5(7Z,10Z,13Z,16Z,19Z)); enzyme: Cardiolipin synthase (CMP-forming) (Crls1)

Linked pathways:
Glycolysis via Dihydroxyacetone phosphate

Proteins:
Phosphatidate cytidylyltransferase (Cds2, G3V8W2); Phosphatidylglycerophosphatase and protein-tyrosine phosphatase 1 (Ptpmt1, G3V7B6); CDP-diacylglycerol--glycerol-3-phosphate 3-phosphatidyltransferase (Pgs1, D4A5W8); Cardiolipin synthase (CMP-forming) (Crls1, Q5U2V5); Glycerol-3-phosphate dehydrogenase [NAD(+)] (Gpd1l, D3ZAP9); Glycerol-3-phosphate acyltransferase 2, mitochondrial (Gpat2, D3ZI76); 1-acylglycerol-3-phosphate O-acyltransferase 1

Metabolites:
CDP-DG(16:1(9Z)/22:5(7Z,10Z,13Z,16Z,19Z)); CDP-DG(22:5(4Z,7Z,10Z,13Z,16Z)/22:5(7Z,10Z,13Z,16Z,19Z)); CL(16:1(9Z)/22:5(7Z,10Z,13Z,16Z,19Z)/22:5(4Z,7Z,10Z,13Z,16Z)/22:5(7Z,10Z,13Z,16Z,19Z)); Clupanodonoyl-CoA; Coenzyme A; Cytidine monophosphate; Cytidine triphosphate; Dihydroxyacetone phosphate; Glycerol 3-phosphate; Hydrogen Ion; LPA(16:1(9Z)/0:0); NAD; NADH; PA(16:1(9Z)/22:5(7Z,10Z,13Z,16Z,19Z)); PG(16:1(9Z)/22:5(7Z,10Z,13Z,16Z,19Z)); PGP(16:1(9Z)/22:5(7Z,10Z,13Z,16Z,19Z)); Palmitoleyl-CoA; Phosphate; Pyrophosphate; Water

Description:
Cardiolipin (CL) is an important component of the inner mitochondrial membrane where it constitutes about 20% of the total lipid composition. It is essential for the optimal function of numerous enzymes that are involved in mitochondrial energy metabolism (Wikipedia). Cardiolipin biosynthesis occurs mainly in the mitochondria, but there also exists an alternative synthesis route for CDP-diacylglycerol that takes place in the endoplasmic reticulum. This second route may supplement this pathway. All membrane-localized enzymes are coloured dark green in the image. First, dihydroxyacetone phosphate (or glycerone phosphate) from glycolysis is used by the cytosolic enzyme glycerol-3-phosphate dehydrogenase [NAD(+)] to synthesize sn-glycerol 3-phosphate. Second, the mitochondrial outer membrane enzyme glycerol-3-phosphate acyltransferase esterifies an acyl-group to the sn-1 position of sn-glycerol 3-phosphate to form 1-acyl-sn-glycerol 3-phosphate (lysophosphatidic acid or LPA). Third, the enzyme 1-acyl-sn-glycerol-3-phosphate acyltransferase converts LPA into phosphatidic acid (PA or 1,2-diacyl-sn-glycerol 3-phosphate) by esterifying an acyl-group to the sn-2 position of the glycerol backbone. PA is then transferred to the inner mitochondrial membrane to continue cardiolipin synthesis. Fourth, magnesium-dependent phosphatidate cytidylyltransferase catalyzes the conversion of PA into CDP-diacylglycerol. Fifth, CDP-diacylglycerol--glycerol-3-phosphate 3-phosphatidyltransferase synthesizes phosphatidylglycerophosphate (PGP). Sixth, phosphatidylglycerophosphatase and protein-tyrosine phosphatase dephosphorylates PGP to form phosphatidylglycerol (PG). Last, cardiolipin synthase catalyzes the synthesis of cardiolipin by transferring a phosphatidyl group from a second CDP-diacylglycerol to PG. It requires a divalent metal cation cofactor.